# Cardiolipin Biosynthesis CL(20:4(5Z,8Z,11Z,14Z)/16:0/20:3(11Z,14Z,17Z)/22:5(4Z,7Z,10Z,13Z,16Z)) (SMP0233579)

Organism: Homo sapiens
Category: Metabolite Pathway / Metabolic

## Summary
Cardiolipin (CL) is an important component of the inner mitochondrial membrane where it constitutes about 20% of the total lipid composition. It is essential for the optimal function of numerous enzymes that are involved in mitochondrial energy metabolism (Wikipedia). Cardiolipin biosynthesis occurs mainly in the mitochondria, but there also exists an alternative synthesis route for CDP-diacylglycerol that takes place in the endoplasmic reticulum. This second route may supplement this pathway. All membrane-localized enzymes are coloured dark green in the image. First, dihydroxyacetone phosphate (or glycerone phosphate) from glycolysis is used by the cytosolic enzyme glycerol-3-phosphate dehydrogenase [NAD(+)] to synthesize sn-glycerol 3-phosphate. Second, the mitochondrial outer membrane enzyme glycerol-3-phosphate acyltransferase esterifies an acyl-group to the sn-1 position of sn-glycerol 3-phosphate to form 1-acyl-sn-glycerol 3-phosphate (lysophosphatidic acid or LPA). Third, the enzyme 1-acyl-sn-glycerol-3-phosphate acyltransferase converts LPA into phosphatidic acid (PA or 1,2-diacyl-sn-glycerol 3-phosphate) by esterifying an acyl-group to the sn-2 position of the glycerol backbone. PA is then transferred to the inner mitochondrial membrane to continue cardiolipin synthesis. Fourth, magnesium-dependent phosphatidate cytidylyltransferase catalyzes the conversion of PA into CDP-diacylglycerol. Fifth, CDP-diacylglycerol--glycerol-3-phosphate 3-phosphatidyltransferase synthesizes phosphatidylglycerophosphate (PGP). Sixth, phosphatidylglycerophosphatase and protein-tyrosine phosphatase dephosphorylates PGP to form phosphatidylglycerol (PG). Last, cardiolipin synthase catalyzes the synthesis of cardiolipin by transferring a phosphatidyl group from a second CDP-diacylglycerol to PG. It requires a divalent metal cation cofactor.

## Proteins
Glycerol-3-phosphate dehydrogenase [NAD(+)], cytoplasmic (GPD1, P21695); 1-Acyl-sn-glycerol-3-phosphate acyltransferase epsilon (AGPAT5, Q9NUQ2); Phosphatidate cytidylyltransferase 2 (CDS2, O95674); CDP-diacylglycerol--glycerol-3-phosphate 3-phosphatidyltransferase, mitochondrial (PGS1, Q32NB8); Phosphatidylglycerophosphatase and protein-tyrosine phosphatase 1 (PTPMT1, Q8WUK0); Cardiolipin synthase (CRLS1, Q9UJA2); Glycerol-3-phosphate acyltransferase

## Genes in the diagram
GPAM

## Metabolites
Arachidonyl-CoA; CDP-DG(20:4(5Z,8Z,11Z,14Z)/16:0); Coenzyme A; Cytidine monophosphate; Cytidine triphosphate; Dihydroxyacetone phosphate; Glycerol 3-phosphate; Hydrogen Ion; LysoPA(20:4(5Z,8Z,11Z,14Z)/0:0); NAD; NADH; PA(20:4(5Z,8Z,11Z,14Z)/16:0); PG(16:0/16:0); PGP(20:4(5Z,8Z,11Z,14Z)/16:0); Phosphate; Pyrophosphate; Water

## Reactions among these elements
1. Cytidine triphosphate + PA(20:4(5Z,8Z,11Z,14Z)/16:0) => Pyrophosphate + CDP-DG(20:4(5Z,8Z,11Z,14Z)/16:0); catalyst: Phosphatidate cytidylyltransferase 2 (CDS2)
2. Dihydroxyacetone phosphate + NADH => Glycerol 3-phosphate + NAD; catalyst: Glycerol-3-phosphate dehydrogenase [NAD(+)], cytoplasmic (GPD1)
3. CDP-DG(20:4(5Z,8Z,11Z,14Z)/16:0) + Glycerol 3-phosphate => PGP(20:4(5Z,8Z,11Z,14Z)/16:0) + Cytidine monophosphate; catalyst: CDP-diacylglycerol--glycerol-3-phosphate 3-phosphatidyltransferase, mitochondrial (PGS1)
4. Arachidonyl-CoA + Glycerol 3-phosphate => Coenzyme A + LysoPA(20:4(5Z,8Z,11Z,14Z)/0:0); catalyst: Glycerol-3-phosphate acyltransferase (GPAM)

## References
PMID 16678169, PMID 21173190, PMID 22409430, PMID 16460752, PMID 24549054, PMID 7772607, PMID 14702039, PMID 17974005